Valine, leucine, and isoleucine metabolism in Leuconostoc pseudomesenteroides PS12
Subsystem of EMBL GEMs Leuconostoc pseudomesenteroides PS12, a genome-scale metabolic model of Leuconostoc pseudomesenteroides PS12. It holds 12 reactions and 6 genes.
The model file names no subsystems; reactions are grouped by the subsystem or pathway that their identifiers have in BiGG, VMH, KEGG or MetaCyc, so a group may be only a fragment of its pathway.

1. 2-aceto-2-hydroxybutanoate synthase, EC 2.2.1.6
   2-Oxobutanoate + H+ + Pyruvate -> (S)-2-Aceto-2-hydroxybutanoate + CO2  (cytosol)
   Genes: WP_004915467.1

2. Ketol-acid reductoisomerase (2-Acetolactate), EC 1.1.1.86
   (S)-2-Aceto-2-hydroxybutanoate + H+ + Nicotinamide adenine dinucleotide phosphate - reduced <-> (R)-2,3-Dihydroxy-3-methylpentanoate + Nicotinamide adenine dinucleotide phosphate  (cytosol)

3. Dihydroxy-acid dehydratase (2,3-dihydroxy-3-methylpentanoate), EC 4.2.1.9
   (R)-2,3-Dihydroxy-3-methylpentanoate -> (S)-3-Methyl-2-oxopentanoate + H2O  (cytosol)

4. Isoleucine transaminase, EC 2.6.1.42
   2-Oxoglutarate + L-Isoleucine <-> (S)-3-Methyl-2-oxopentanoate + L-Glutamate  (cytosol)
   Genes: WP_004911548.1

5. Leucine transaminase, EC 2.6.1.67
   2-Oxoglutarate + L-Leucine <-> 4-Methyl-2-oxopentanoate + L-Glutamate  (cytosol)
   Genes: WP_004911548.1

6. Valine transaminase, EC 2.6.1.6
   2-Oxoglutarate + L-Valine <-> 3-Methyl-2-oxobutanoate + L-Glutamate  (cytosol)
   Genes: WP_004911548.1

7. 2-isopropylmalate synthase, EC 2.3.3.13
   3-Methyl-2-oxobutanoate + Acetyl-CoA + H2O -> 3-Carboxy-3-hydroxy-4-methylpentanoate + Coenzyme A + H+  (cytosol)
   Genes: WP_004915502.1

8. 2-isopropylmalate hydratase, EC 4.2.1.33
   2-Isopropylmaleate + H2O <-> 3-Carboxy-3-hydroxy-4-methylpentanoate  (cytosol)
   Genes: WP_004915493.1 and WP_004915496.1

9. Acetolactate synthase, EC 2.2.1.6
   H+ + 2 Pyruvate -> (S)-2-Acetolactate + CO2  (cytosol)
   Genes: WP_004915467.1

10. 3-isopropylmalate dehydrogenase, EC 1.1.1.85
   3-Carboxy-2-hydroxy-4-methylpentanoate + Nicotinamide adenine dinucleotide -> 3-Carboxy-4-methyl-2-oxopentanoate + H+ + Nicotinamide adenine dinucleotide - reduced  (cytosol)
   Genes: WP_004915499.1

11. 2-Oxo-4-methyl-3-carboxypentanoate decarboxylation, EC 1.1.1.85
   3-Carboxy-4-methyl-2-oxopentanoate + H+ -> 4-Methyl-2-oxopentanoate + CO2  (cytosol)
   Genes: WP_004915499.1 (can also be spontaneous)

12. 3-isopropylmalate dehydratase, EC 4.2.1.33
   3-Carboxy-2-hydroxy-4-methylpentanoate <-> 2-Isopropylmaleate + H2O  (cytosol)
   Genes: WP_004915493.1 and WP_004915496.1

Genes: WP_004915467.1, WP_004911548.1, WP_004915499.1, WP_004915493.1, WP_004915496.1, WP_004915502.1